One subsystem of SRR9220579.asm1 (Gibbons-Lab/2021_microbiome_course_data), a genome-scale metabolic model of an organism or community that the file does not name: 12 reactions and 10 genes.
The model file names no subsystems; reactions are grouped by the subsystem or pathway that their identifiers have in BiGG, VMH, KEGG or MetaCyc, so a group may be only a fragment of its pathway.

1. Salicin 6-phosphate glucohydrolase
   H2O + Salicin 6-phosphate <=> 2-(Hydroxymethyl)phenol + Beta D glucose 6 phosphate  (cytosol)
   Genes: k141_333_10

2. Acylphosphatase (2)
   Acetyl phosphate + H2O => Acetate + H+ + Phosphate  (cytosol)
   Genes: k141_1184_38

3. Acetyl-CoA synthetase
   Acetate + ATP + CoA => Acetyl-CoA + AMP + Diphosphate  (cytosol)
   Genes: k141_184_135

4. Isocitrate:NADP+ oxidoreductase (decarboxylating)
   Isocitrate + NADP+ <=> H+ + NADPH + Oxalosuccinate  (cytosol)
   Genes: k141_1128_5

5. Oxalosuccinate carboxy-lyase (2-oxoglutarate-forming)
   H+ + Oxalosuccinate => 2-Oxoglutarate + CO2  (cytosol)
   Genes: k141_1128_5

6. Lactate-quinone oxidoreductase
   L-Lactate + Menaquinone 7 => Menaquinol 7 + Pyruvate  (cytosol)
   Genes: k141_727_20

7. Pyruvate:menaquinone oxidoreductase
   H2O + Menaquinone 7 + Pyruvate => Acetate + CO2 + Menaquinol 7  (cytosol)
   Genes: k141_918_5

8. Malate dehydrogenase (menaquinone 7 as acceptor)
   L-Malate + Menaquinone 7 => Menaquinol 7 + Oxaloacetate  (cytosol)
   Genes: k141_727_20

9. Phosphofructokinase (s7p)
   ATP + Sedoheptulose 7-phosphate => ADP + Sedoheptulose 1,7-bisphosphate + H+  (cytosol)
   Genes: k141_100_18

10. Succinate dehydrogenase dehydrogenase (menaquinone 8 as acceptor)
   FAD + 2 H+ + Menaquinone 7 + Succinate => FADH2 + Fumarate + Menaquinol 7  (cytosol)
   Genes: k141_343_1

11. Glyceraldehyde-3-phosphate dehydrogenase
   Glyceraldehyde 3-phosphate + NAD+ + Phosphate => 3-Phospho-D-glyceroyl phosphate + NADH + H+  (cytosol)
   Genes: k141_1556_10

12. Glyceraldehyde-3-phosphate dehydrogenase (NADP)
   3-Phospho-D-glyceroyl phosphate + NADPH + H+ => Glyceraldehyde 3-phosphate + NADP+ + Phosphate  (cytosol)
   Genes: k141_1533_5

Genes: k141_333_10, k141_184_135, k141_1184_38, k141_1556_10, k141_1533_5, k141_1128_5, k141_727_20, k141_100_18, k141_918_5, k141_343_1

Subsystem: Energy Production and Conversion